One subsystem of AGORA2 Pseudomonas stutzeri A1501, a genome-scale metabolic model of Pseudomonas stutzeri A1501, version 2.01: 9 reactions and 8 genes.
Reactions are grouped by the subsystem they have in other AGORA2 strains.

reaction | equation | compartment | EC | gene rule | PMID
Ferrochelatase, Cytosol | Fe2+ + Protoporphyrin => 2 H+ + Protoheme | cytoplasm | - | PST_RS09965 | -
Heme O synthase | Farnesyl diphosphate + H2O + Protoheme => Heme O + Diphosphate | cytoplasm | 2.5.1.- | PST_RS20775 | -
glutamate-1-semialdehyde aminotransferase | L-Glutamate 1-semialdehyde <=> 5-Amino-4-oxopentanoate | cytoplasm | 5.4.3.8 | PST_RS18710 | -
Porphobilinogen Synthase | 2 5-Amino-4-oxopentanoate => 2 H2O + H+ + Porphobilinogen | cytoplasm | 4.2.1.24 | PST_RS02775 | -
Hydroxymethylbilane Synthase | H2O + 4 Porphobilinogen => Hydroxymethylbilane + 4 Ammonium | cytoplasm | 2.5.1.61, 4.3.1.8 | PST_RS02695 | -
Uroporphyrinogen-Iii Synthase | Hydroxymethylbilane => H2O + Uroporphyrinogen III | cytoplasm | 4.2.1.75 | PST_RS02700 | -
Uroporphyrinogen Decarboxylase (Uroporphyrinogen Iii) | 4 H+ + Uroporphyrinogen III => 4 CO2 + Coproporphyrinogen III | cytoplasm | 4.1.1.37 | PST_RS02900 | -
Coproporphyrinogen Oxidase (O2 Required) | Coproporphyrinogen III + 2 H+ + O2 => 2 CO2 + 2 H2O + Protoporphyrinogen IX | cytoplasm | 1.3.3.3 | PST_RS00135 | -
uroporphyrinogen decarboxylase (uroporphyrinogen I) | UroporphyrinogenI + 4 H+ => 4 CO2 + Coproporphyrinogen I | cytoplasm | 4.1.1.37 | PST_RS02900 | -

Subsystem: Heme synthesis